A KEGG organism pathway
Organism: Chlamydia trachomatis RC-J/953 (Prokaryotes > Bacteria > Chlamydiota > Chlamydia)
Derived from the reference map by orthology, which does not show that the pathway is active here.

[Reaction sequence 1 (genes listed for only part of it)]
(1) Malonyl-[acyl-carrier protein] => Malonyl-[acp] methyl ester. Reaction R09543. No gene is listed for this step.
(2) Malonyl-[acp] methyl ester => 3-Ketoglutaryl-[acp] methyl ester. Malonyl-[acp] methyl ester + Malonyl-[acyl-carrier protein] <=> 3-Ketoglutaryl-[acp] methyl ester + CO2 + Acyl-carrier protein (R10115, EC 2.3.1.179). Catalysed by 3-oxoacyl-[acyl-carrier-protein] synthase II: CTRC953_04065.
(3) 3-Ketoglutaryl-[acp] methyl ester => 3-Hydroxyglutaryl-[acp] methyl ester. 3-Ketoglutaryl-[acp] methyl ester + NADPH + H+ <=> 3-Hydroxyglutaryl-[acp] methyl ester + NADP+ (R10116, EC 1.1.1.100). Catalysed by 3-oxoacyl-[acyl-carrier protein] reductase: fabG (CTRC953_01220).
(4) 3-Hydroxyglutaryl-[acp] methyl ester => Enoylglutaryl-[acp] methyl ester. 3-Hydroxyglutaryl-[acp] methyl ester <=> Enoylglutaryl-[acp] methyl ester + H2O (R10117, EC 4.2.1.59). Catalysed by 3-hydroxyacyl-[acyl-carrier-protein] dehydratase: fabZ (CTRC953_02795).
(5) Enoylglutaryl-[acp] methyl ester => Glutaryl-[acp] methyl ester. Enoylglutaryl-[acp] methyl ester + NADPH + H+ <=> Glutaryl-[acp] methyl ester + NADP+ (R10118, EC 1.3.1.10). Catalysed by enoyl-[acyl-carrier protein] reductase I: CTRC953_00540.
(6) Glutaryl-[acp] methyl ester => 3-Ketopimeloyl-[acp] methyl ester. Glutaryl-[acp] methyl ester + Malonyl-[acyl-carrier protein] <=> 3-Ketopimeloyl-[acp] methyl ester + CO2 + Acyl-carrier protein (R10119, EC 2.3.1.179). Catalysed by 3-oxoacyl-[acyl-carrier-protein] synthase II: CTRC953_04065.
(7) 3-Ketopimeloyl-[acp] methyl ester => 3-Hydroxypimeloyl-[acp] methyl ester. 3-Ketopimeloyl-[acp] methyl ester + NADPH + H+ <=> 3-Hydroxypimeloyl-[acp] methyl ester + NADP+ (R10120, EC 1.1.1.100). Catalysed by 3-oxoacyl-[acyl-carrier protein] reductase: fabG.
(8) 3-Hydroxypimeloyl-[acp] methyl ester => Enoylpimeloyl-[acp] methyl ester. 3-Hydroxypimeloyl-[acp] methyl ester <=> Enoylpimeloyl-[acp] methyl ester + H2O (R10121, EC 4.2.1.59). Catalysed by 3-hydroxyacyl-[acyl-carrier-protein] dehydratase: fabZ.
(9) Enoylpimeloyl-[acp] methyl ester => Pimeloyl-[acyl-carrier protein] methyl ester. Enoylpimeloyl-[acp] methyl ester + NADPH + H+ <=> Pimeloyl-[acyl-carrier protein] methyl ester + NADP+ (R10122, EC 1.3.1.10). Catalysed by enoyl-[acyl-carrier protein] reductase I: CTRC953_00540.
(10) Pimeloyl-[acyl-carrier protein] methyl ester => Pimeloyl-[acyl-carrier protein]. Reaction R09725. No gene is listed for this step.

[Further reactions]
Pimeloyl-[acyl-carrier protein] => 8-Amino-7-oxononanoate. Pimeloyl-[acyl-carrier protein] + L-Alanine <=> 8-Amino-7-oxononanoate + Acyl-carrier protein + CO2 (R10124, EC 2.3.1.47). Catalysed by 8-amino-7-oxononanoate synthase: CTRC953_04100.
Pimeloyl-CoA => 8-Amino-7-oxononanoate. Pimeloyl-CoA + L-Alanine <=> 8-Amino-7-oxononanoate + CoA + CO2 (R03210, EC 2.3.1.47). Catalysed by 8-amino-7-oxononanoate synthase: CTRC953_04100.
Biotin => Biotinyl-5'-AMP. ATP + Biotin <=> Diphosphate + Biotinyl-5'-AMP (R01074, EC 6.3.4.15). Catalysed by BirA family transcriptional regulator, biotin operon repressor / biotin---[acetyl-CoA-carboxylase] ligase: CTRC953_03825.
Biotinyl-5'-AMP => Holo-[carboxylase]. Biotinyl-5'-AMP + Apo-[carboxylase] <=> AMP + Holo-[carboxylase] (R05145, EC 6.3.4.15). Catalysed by BirA family transcriptional regulator, biotin operon repressor / biotin---[acetyl-CoA-carboxylase] ligase: CTRC953_03825.

The pathway described above: Biotin metabolism - Chlamydia trachomatis RC-J/953
KEGG pathway cthj00780
Class: Metabolism > Metabolism of cofactors and vitamins
